Organism: Homo sapiens
Category: Metabolic

## Summary
A triglyceride (TG, triacylglycerol, TAG, or triacylglyceride) is an ester derived from glycerol and three fatty acids. Triglycerides are the main constituents of body fat in humans and other animals, as well as vegetable fat. They are also present in the blood to enable the bidirectional transference of adipose fat and blood glucose from the liver, and are a major component of human skin oils. (Wikipedia) De novo biosynthesis of triglycerides is also known as the phosphatidic acid pathway, and it is mainly associated with the liver and adipose tissue. All membrane-localized enzymes are coloured dark green in the image. First, dihydroxyacetone phosphate (or glycerone phosphate) from glycolysis is used by the cytosolic enzyme glycerol-3-phosphate dehydrogenase [NAD(+)] to synthesize sn-glycerol 3-phosphate. Second, the mitochondrial outer membrane enzyme glycerol-3-phosphate acyltransferase esterifies an acyl-group to the sn-1 position of sn-glycerol 3-phosphate to form 1-acyl-sn-glycerol 3-phosphate (lysophosphatidic acid or LPA). The next three steps are localized to the endoplasmic reticulum membrane. The enzyme 1-acyl-sn-glycerol-3-phosphate acyltransferase converts LPA into phosphatidic acid (1,2-diacyl-sn-glycerol 3-phosphate) by esterifying an acyl-group to the sn-2 position of the glycerol backbone. Next, magnesium-dependent phosphatidate phosphatase catalyzes the conversion of phosphatidic acid into diacylglycerol. Last, the enzyme diacylglycerol O-acyltransferase synthesizes triacylglycerol from diacylglycerol and a fatty acyl-CoA.

## Proteins
Glycerol-3-phosphate acyltransferase 1, mitochondrial (GPAM, Q9HCL2); Glycerol-3-phosphate dehydrogenase [NAD(+)], cytoplasmic (GPD1, P21695); 1-acyl-sn-glycerol-3-phosphate acyltransferase alpha (AGPAT1, Q99943); Diacylglycerol O-acyltransferase 1 (DGAT1, O75907); Phosphatidate phosphatase LPIN1 (LPIN1, Q14693)

## Metabolites
Anteisoheptadecanoyl-CoA; Coenzyme A; DG(8:0/a-17:0/0:0); Decanoyl-CoA; Dihydroxyacetone phosphate; Glycerol 3-phosphate; Hydrogen Ion; LPA(8:0/0:0); NAD; NADH; Octanoyl-CoA; PA(8:0/a-17:0); Phosphate; TG(8:0/a-17:0/10:0); Water

## Reactions and transport
1. NADH + Dihydroxyacetone phosphate + Hydrogen Ion => NAD + Glycerol 3-phosphate; catalysed by Glycerol-3-phosphate dehydrogenase [NAD(+)], cytoplasmic (GPD1)
2. Octanoyl-CoA + Glycerol 3-phosphate => Coenzyme A + LPA(8:0/0:0); catalysed by Glycerol-3-phosphate acyltransferase 1, mitochondrial (GPAM)
3. LPA(8:0/0:0) + Anteisoheptadecanoyl-CoA => Coenzyme A + PA(8:0/a-17:0); catalysed by 1-acyl-sn-glycerol-3-phosphate acyltransferase alpha (AGPAT1)
4. PA(8:0/a-17:0) + Water => DG(8:0/a-17:0/0:0) + Phosphate; catalysed by Phosphatidate phosphatase LPIN1 (LPIN1)
5. DG(8:0/a-17:0/0:0) + Decanoyl-CoA => Coenzyme A + TG(8:0/a-17:0/10:0); catalysed by Diacylglycerol O-acyltransferase 1 (DGAT1)

## Linked pathways
Glycolysis via Dihydroxyacetone phosphate

## References
PMID 18238778, PMID 21873652, PMID 16214399, PMID 8944226, PMID 24549054, PMID 7772607, PMID 14702039, PMID 17974005

Pathway: De Novo Triacylglycerol Biosynthesis TG(8:0/a-17:0/10:0) (SMP0037430, PW038333)